Starch and sucrose metabolism - Maribacter sp. 1_2014MBL_MicDiv
KEGG pathway marm00500
Organism: Maribacter sp. 1_2014MBL_MicDiv (Prokaryotes > Bacteria > Bacteroidota > Maribacter)
Genes are placed on KEGG's reference pathway by orthology. The organism may not use every step.
Class: Metabolism > Carbohydrate metabolism

[Reactions]
- ADP-glucose => Amylose. ADP-glucose + Amylose <=> ADP + Amylose (R02421, EC 2.4.1.21). Catalysed by starch synthase: YQ22_06740, YQ22_11915.
- Amylose <=> Starch (R02110, EC 2.4.1.18). Catalysed by 1,4-alpha-glucan branching enzyme: YQ22_02695, YQ22_05300.
- Starch => D-Glucose 1-phosphate. Starch + Orthophosphate <=> Amylose + D-Glucose 1-phosphate (R02111, EC 2.4.1.1). Catalysed by pullulanase: YQ22_03890.
- D-Glucose 1-phosphate <=> D-Glucose 6-phosphate (R08639, EC 5.4.2.2). Catalysed by phosphoglucomutase: YQ22_00445.
- beta-D-Glucose 1-phosphate <=> D-Glucose 6-phosphate (R11310, EC 5.4.2.6). Catalysed by beta-phosphoglucomutase: YQ22_05965.
- D-Glucose 6-phosphate <=> D-Fructose 6-phosphate (R00771, EC 5.3.1.9). Catalysed by glucose-6-phosphate isomerase: pgi (YQ22_06860).
- UDP-glucose + D-Glucose 6-phosphate => alpha,alpha'-Trehalose 6-phosphate. UDP-glucose + alpha-D-Glucose 6-phosphate <=> UDP + alpha,alpha'-Trehalose 6-phosphate (R02737, EC 2.4.1.15). Catalysed by trehalose 6-phosphate synthase/phosphatase: YQ22_00540.
- alpha,alpha'-Trehalose 6-phosphate => alpha,alpha-Trehalose. alpha,alpha'-Trehalose 6-phosphate + H2O <=> alpha,alpha-Trehalose + Orthophosphate (R02778, EC 3.1.3.12). Catalysed by trehalose 6-phosphate synthase/phosphatase: YQ22_00540.
- Cellobiose => D-Glucose. Cellobiose + H2O <=> 2 D-Glucose (R00306, EC 3.2.1.21). Catalysed by beta-glucosidase: YQ22_05010, YQ22_05050, YQ22_12990; beta-glucosidase: YQ22_10550.
- Cellulose => Cellodextrin. Cellulose + H2O <=> Cellulose + Cellodextrin (R11307, EC 3.2.1.4). Catalysed by endoglucanase: YQ22_01505.
- Cellodextrin => Cellobiose + D-Glucose. Cellodextrin + (n-2) H2O <=> (n-2) D-Glucose + Cellobiose (R02887, EC 3.2.1.21). Catalysed by beta-glucosidase: YQ22_05010, YQ22_05050, YQ22_12990; beta-glucosidase: YQ22_10550.
- Cellodextrin <=> Cellobiose (R11308, EC 3.2.1.4). Catalysed by endoglucanase: YQ22_01505.
- Starch <=> Dextrin + Maltose (R02112, EC 3.2.1.1). Catalysed by alpha-amylase: YQ22_00225.
- Maltose => D-Glucose. Maltose + H2O <=> 2 D-Glucose (R00028, EC 3.2.1.20). Catalysed by alpha-glucosidase: YQ22_02170, YQ22_02690.
- Maltose => D-Glucose + beta-D-Glucose 1-phosphate. Maltose + Orthophosphate <=> D-Glucose + beta-D-Glucose 1-phosphate (R01555, EC 2.4.1.8). Catalysed by maltose phosphorylase: YQ22_05960.
- Maltodextrin => Maltose. Maltodextrin + H2O <=> Maltose (R11262, EC 3.2.1.1). Catalysed by alpha-amylase: YQ22_00225.
- Sucrose => D-Glucose + D-Fructose. Sucrose + H2O <=> D-Fructose + D-Glucose (R00801, EC 3.2.1.20). Catalysed by alpha-glucosidase: YQ22_02170, YQ22_02690.
- D-Fructose => D-Fructose 6-phosphate. ATP + D-Fructose <=> ADP + D-Fructose 6-phosphate (R00760, EC 2.7.1.4). Catalysed by fructokinase: YQ22_07110.
- Sucrose => D-Fructose + Amylose. Sucrose + Amylose <=> D-Fructose + Amylose (R01823, EC 2.4.1.4). Catalysed by amylosucrase: YQ22_07115.
- beta-D-Glucoside => D-Glucose. beta-D-Glucoside + H2O <=> D-Glucose + ROH (R03527, EC 3.2.1.21). Catalysed by beta-glucosidase: YQ22_05010, YQ22_05050, YQ22_12990; beta-glucosidase: YQ22_10550.
